# Galactose Degradation/Leloir Pathway (SMP0427401)

Organism: Porphyromonas gingivalis W83
Category: Metabolite Pathway / Metabolic
Propagated by homology from SMP0000903

## Description
The degradation of galactose, also known as Leloir pathway, requires 3 main enzymes once Beta-D-galactose has been converted to galactose through an Aldose-1-epimerase. These are: galactokinase , galactose-1-phosphate uridylyltransferase and UDP-glucose 4-epimerase. Beta-D-galactose can be uptaken from the environment through a galactose proton symporter. It can also be produced by lactose degradation involving a lactose permease to uptake lactose from the environment and a beta-galactosidase to turn lactose into Beta-D-galactose. Galactose is degraded through the following process: Beta-D-galactose is introduced into the cytoplasm through a galactose proton symporter, or it can be synthesized from an alpha lactose that is introduced into the cytoplasm through a lactose permease. Alpha lactose interacts with water through a beta-galactosidase resulting in a beta-D-glucose and beta-D-galactose. Beta-D-galactose is isomerized into D-galactose. D-Galactose undergoes phosphorylation through a galactokinase, hence producing galactose 1 phosphate. On the other side of the pathway, a gluose-1-phosphate (product of the interaction of alpha-D-glucose 6-phosphate with a phosphoglucomutase resulting in a alpha-D-glucose-1-phosphate, an isomer of Glucose 1-phosphate, or an isomer of Beta-D-glucose 1-phosphate) interacts with UTP and a hydrogen ion in order to produce a uridine diphosphate glucose. This is followed by the interaction of galactose-1-phosphate with an established amount of uridine diphosphate glucose through a galactose-1-phosphate uridylyltransferase, which in turn output a glucose-1-phosphate and a uridine diphosphate galactose. The glucose -1-phosphate is transformed into a uridine diphosphate glucose through UTP--glucose-1-phosphate uridylyltransferase. The product, uridine diphosphate glucose, can undergo a reversible reaction in which it can be turned into uridine diphosphategalactose through an UDP-glucose 4-epimerase, and so the cycle can keep going as long as more lactose or galactose is imported into the cell.